HB (cumbof/muODE), a genome-scale metabolic model of an organism or community that the file does not name: subsystems with one or two reactions (part 1 of 3)

PPI-HYD
- H2O + PPi -> 2 Phosphate + H+ in the cytosol. diphosphate phosphohydrolase (EC 3.6.1.1), encoded by DS996837_1_17.
- H2O + Triphosphate -> PPi + Phosphate + H+ in the cytosol. Triphosphate phosphohydrolase (EC 3.6.1.1), encoded by DS996837_1_17.

NA-F0F1ATPSYN
- H2O + ATP -> Phosphate + H+ + ADP in the cytosol. ATP phosphohydrolase (protein-secreting) (EC 7.1.2.2), encoded by DS996841_1_611 or DS996845_1_37 or DS996842_1_305 or DS996843_1_55.
- Phosphate [cytosol] + H+ [cytosol] + ADP [cytosol] + 4 Na+ [extracellular space] -> H2O [cytosol] + ATP [cytosol] + 4 Na+ [cytosol]. Na+ F1FO ATP synthase (EC 7.2.2.1), encoded by DS996841_1_611 or DS996845_1_37.

PI-ABC-TRANS
- H2O + ATP -> Phosphate + H+ + ADP in the cytosol. ATP phosphohydrolase (protein-secreting) (EC 7.1.2.2), encoded by DS996841_1_611 or DS996845_1_37 or DS996842_1_305 or DS996843_1_55.
- H2O [cytosol] + ATP [cytosol] + Phosphate [extracellular space] -> 2 Phosphate [cytosol] + H+ [cytosol] + ADP [cytosol]. phosphate-transporting ATPase (EC 7.3.2.1), encoded by DS996841_1_655 or DS996848_1_53.

arsenate detoxification III (mycothiol)
- H2O + ATP -> Phosphate + H+ + ADP in the cytosol. ATP phosphohydrolase (protein-secreting) (EC 7.1.2.2), encoded by DS996841_1_611 or DS996845_1_37 or DS996842_1_305 or DS996843_1_55.

arsenate detoxification II
- H2O + ATP -> Phosphate + H+ + ADP in the cytosol. ATP phosphohydrolase (protein-secreting) (EC 7.1.2.2), encoded by DS996841_1_611 or DS996845_1_37 or DS996842_1_305 or DS996843_1_55.

molybdenum cofactor biosynthesis
- H2O + ATP -> Phosphate + H+ + ADP in the cytosol. ATP phosphohydrolase (protein-secreting) (EC 7.1.2.2), encoded by DS996841_1_611 or DS996845_1_37 or DS996842_1_305 or DS996843_1_55.
- H2O [cytosol] + ATP [cytosol] + Molybdate [extracellular space] -> Phosphate [cytosol] + H+ [cytosol] + ADP [cytosol] + Molybdate [cytosol]. ATP phosphohydrolase (molybdate-importing) (EC 3.6.3.29, 3.A.1.8.-), no gene assigned.

roxarsone degradation I
- H2O + ATP -> Phosphate + H+ + ADP in the cytosol. ATP phosphohydrolase (protein-secreting) (EC 7.1.2.2), encoded by DS996841_1_611 or DS996845_1_37 or DS996842_1_305 or DS996843_1_55.

arsenate detoxification I
- H2O + ATP -> Phosphate + H+ + ADP in the cytosol. ATP phosphohydrolase (protein-secreting) (EC 7.1.2.2), encoded by DS996841_1_611 or DS996845_1_37 or DS996842_1_305 or DS996843_1_55.
- H2O [cytosol] + ATP [cytosol] + Phosphate [extracellular space] -> 2 Phosphate [cytosol] + H+ [cytosol] + ADP [cytosol]. phosphate-transporting ATPase (EC 7.3.2.1), encoded by DS996841_1_655 or DS996848_1_53.

PWY-8421
- H2O + ATP -> Phosphate + H+ + ADP in the cytosol. ATP phosphohydrolase (protein-secreting) (EC 7.1.2.2), encoded by DS996841_1_611 or DS996845_1_37 or DS996842_1_305 or DS996843_1_55.

PWY-8422
- H2O + ATP -> Phosphate + H+ + ADP in the cytosol. ATP phosphohydrolase (protein-secreting) (EC 7.1.2.2), encoded by DS996841_1_611 or DS996845_1_37 or DS996842_1_305 or DS996843_1_55.

PWY-8423
- H2O + ATP -> Phosphate + H+ + ADP in the cytosol. ATP phosphohydrolase (protein-secreting) (EC 7.1.2.2), encoded by DS996841_1_611 or DS996845_1_37 or DS996842_1_305 or DS996843_1_55.

PWY2B4Q-9
- H2O + ATP -> Phosphate + H+ + ADP in the cytosol. ATP phosphohydrolase (protein-secreting) (EC 7.1.2.2), encoded by DS996841_1_611 or DS996845_1_37 or DS996842_1_305 or DS996843_1_55.

L-glutamine degradation II
- H+ + NADPH + 2-Oxoglutarate + L-Glutamine -> NADP + 2 L-Glutamate in the cytosol. L-Glutamate:NADP+ oxidoreductase (transaminating) (EC 1.4.1.13), encoded by DS996842_1_277 and DS996842_1_278.
- H2O + NADP + L-Glutamate <-> H+ + NADPH + 2-Oxoglutarate + NH3 in the cytosol. L-Glutamate:NADP+ oxidoreductase (deaminating) (EC 1.4.1.3, 1.4.1.4), encoded by (DS996842_1_277 and DS996842_1_278) or DS996837_1_83.

NAD salvage pathway III (to nicotinamide riboside)
- H2O + NADP -> Phosphate + NAD in the cytosol. NADP+ 2'-phosphohydrolase (EC 3.1.3.2, 3.1.3.1), encoded by DS996851_1_30.

NAD biosynthesis III (from nicotinamide)
- ATP + Nicotinamide ribonucleotide <-> PPi + NAD in the cytosol. ATP:nicotinamide-nucleotide adenylyltransferase (EC 2.7.7.18), no gene assigned.
- ATP + Nicotinate ribonucleotide <-> PPi + Deamido-NAD in the cytosol. ATP:nicotinamide-nucleotide adenylyltransferase (EC 2.7.7.18), no gene assigned.

NAD salvage pathway IV (from nicotinamide riboside)
- ATP + Nicotinamide ribonucleotide <-> PPi + NAD in the cytosol. ATP:nicotinamide-nucleotide adenylyltransferase (EC 2.7.7.18), no gene assigned.
- ATP + Nicotinate ribonucleotide <-> PPi + Deamido-NAD in the cytosol. ATP:nicotinamide-nucleotide adenylyltransferase (EC 2.7.7.18), no gene assigned.

urea cycle
- H2O + 2 ATP + CO2 + NH3 -> Phosphate + 3 H+ + 2 ADP + Carbamoylphosphate in the cytosol. Carbon-dioxide:ammonia ligase (ADP-forming,carbamate-phosphorylating) (EC 6.3.4.16), encoded by DS996850_1_48 or DS996850_1_55.
- 2 ATP + NH3 + H2CO3 -> Phosphate + 2 H+ + 2 ADP + Carbamoylphosphate in the cytosol. rxn07456 (EC 6.3.5.5), encoded by (DS996850_1_48 or DS996850_1_55) and (DS996850_1_49 or DS996850_1_56).

guadinomine B biosynthesis
- H2O + 2 ATP + CO2 + NH3 -> Phosphate + 3 H+ + 2 ADP + Carbamoylphosphate in the cytosol. Carbon-dioxide:ammonia ligase (ADP-forming,carbamate-phosphorylating) (EC 6.3.4.16), encoded by DS996850_1_48 or DS996850_1_55.

flavin biosynthesis IV (mammalian)
- Riboflavin + ATP -> H+ + ADP + FMN in the cytosol. ATP:riboflavin 5'-phosphotransferase (EC 2.7.1.26), encoded by DS996842_1_155.
- ATP + FMN <-> PPi + FAD in the cytosol. ATP:FMN adenylyltransferase (EC 2.7.7.2), encoded by DS996842_1_155.

L-methionine degradation I (to L-homocysteine)
- H2O + ATP + L-Methionine -> PPi + Phosphate + H+ + S-Adenosyl-L-methionine in the cytosol. ATP:L-methionine S-adenosyltransferase (EC 2.5.1.6), encoded by DS996846_1_134.
- H2O + ATP + Selenomethionine -> PPi + Phosphate + H+ + Se-Adenosylselenomethionine in the cytosol. ATP:L-selenomethione S-adenosyltransferase (EC 2.5.1.6), encoded by DS996846_1_134.

S-adenosyl-L-methionine cycle II
- H2O + ATP + L-Methionine -> PPi + Phosphate + H+ + S-Adenosyl-L-methionine in the cytosol. ATP:L-methionine S-adenosyltransferase (EC 2.5.1.6), encoded by DS996846_1_134.
- H2O + ATP + Selenomethionine -> PPi + Phosphate + H+ + Se-Adenosylselenomethionine in the cytosol. ATP:L-selenomethione S-adenosyltransferase (EC 2.5.1.6), encoded by DS996846_1_134.

S-adenosyl-L-methionine biosynthesis
- H2O + ATP + L-Methionine -> PPi + Phosphate + H+ + S-Adenosyl-L-methionine in the cytosol. ATP:L-methionine S-adenosyltransferase (EC 2.5.1.6), encoded by DS996846_1_134.
- H2O + ATP + Selenomethionine -> PPi + Phosphate + H+ + Se-Adenosylselenomethionine in the cytosol. ATP:L-selenomethione S-adenosyltransferase (EC 2.5.1.6), encoded by DS996846_1_134.

glycine cleavage
- NAD + Pyruvate + CoA -> CO2 + NADH + Acetyl-CoA in the cytosol. pyruvate:NAD+ 2-oxidoreductase (CoA-acetylating) (EC 1.2.1.104), no gene assigned.

2-oxoisovalerate decarboxylation to isobutanoyl-CoA
- NAD + Pyruvate + CoA -> CO2 + NADH + Acetyl-CoA in the cytosol. pyruvate:NAD+ 2-oxidoreductase (CoA-acetylating) (EC 1.2.1.104), no gene assigned.

2-oxoglutarate decarboxylation to succinyl-CoA
- NAD + Pyruvate + CoA -> CO2 + NADH + Acetyl-CoA in the cytosol. pyruvate:NAD+ 2-oxidoreductase (CoA-acetylating) (EC 1.2.1.104), no gene assigned.

pyruvate decarboxylation to acetyl CoA
- NAD + Pyruvate + CoA -> CO2 + NADH + Acetyl-CoA in the cytosol. pyruvate:NAD+ 2-oxidoreductase (CoA-acetylating) (EC 1.2.1.104), no gene assigned.

L-carnitine degradation III
- NAD + L-Malate -> CO2 + Pyruvate + NADH in the cytosol. (S)-malate:NAD+ oxidoreductase (decarboxylating) (EC 1.1.1.38), encoded by DS996837_1_19.
- H+ + Oxaloacetate -> CO2 + Pyruvate in the cytosol. oxaloacetate carboxy-lyase (pyruvate-forming) (EC 1.1.1.40), encoded by DS996837_1_19.

L-malate degradation II
- NAD + L-Malate -> CO2 + Pyruvate + NADH in the cytosol. (S)-malate:NAD+ oxidoreductase (decarboxylating) (EC 1.1.1.38), encoded by DS996837_1_19.
- H+ + Oxaloacetate -> CO2 + Pyruvate in the cytosol. oxaloacetate carboxy-lyase (pyruvate-forming) (EC 1.1.1.40), encoded by DS996837_1_19.

methylgallate degradation
- H+ + Oxaloacetate -> CO2 + Pyruvate in the cytosol. oxaloacetate carboxy-lyase (pyruvate-forming) (EC 1.1.1.40), encoded by DS996837_1_19.

protocatechuate degradation I (meta-cleavage pathway)
- H+ + Oxaloacetate -> CO2 + Pyruvate in the cytosol. oxaloacetate carboxy-lyase (pyruvate-forming) (EC 1.1.1.40), encoded by DS996837_1_19.

sulfoacetaldehyde degradation I
- Phosphate + Acetyl-CoA <-> CoA + Acetylphosphate in the cytosol. acetyl-CoA:phosphate acetyltransferase (EC 2.3.1.8), encoded by DS996841_1_697.

sulfolactate degradation II
- Phosphate + Acetyl-CoA <-> CoA + Acetylphosphate in the cytosol. acetyl-CoA:phosphate acetyltransferase (EC 2.3.1.8), encoded by DS996841_1_697.

L-alanine degradation II (to D-lactate)
- H2O + L-Glutamate + NAD <-> H+ + 2-Oxoglutarate + NH3 + NADH in the cytosol. L-Glutamate:NAD+ oxidoreductase (deaminating) (EC 1.4.1.3), encoded by DS996837_1_83.
- 2-Oxoglutarate + L-Alanine <-> L-Glutamate + Pyruvate in the cytosol. L-Alanine:2-oxoglutarate aminotransferase (EC 2.6.1.2), no gene assigned.

L-glutamate degradation I
- H2O + L-Glutamate + NAD <-> H+ + 2-Oxoglutarate + NH3 + NADH in the cytosol. L-Glutamate:NAD+ oxidoreductase (deaminating) (EC 1.4.1.3), encoded by DS996837_1_83.

L-glutamate biosynthesis II
- H2O + L-Glutamate + NAD <-> H+ + 2-Oxoglutarate + NH3 + NADH in the cytosol. L-Glutamate:NAD+ oxidoreductase (deaminating) (EC 1.4.1.3), encoded by DS996837_1_83.
- H2O + NADP + L-Glutamate <-> H+ + NADPH + 2-Oxoglutarate + NH3 in the cytosol. L-Glutamate:NADP+ oxidoreductase (deaminating) (EC 1.4.1.3, 1.4.1.4), encoded by (DS996842_1_277 and DS996842_1_278) or DS996837_1_83.

L-glutamate degradation X
- H2O + L-Glutamate + NAD <-> H+ + 2-Oxoglutarate + NH3 + NADH in the cytosol. L-Glutamate:NAD+ oxidoreductase (deaminating) (EC 1.4.1.3), encoded by DS996837_1_83.
- H2O + NADP + L-Glutamate <-> H+ + NADPH + 2-Oxoglutarate + NH3 in the cytosol. L-Glutamate:NADP+ oxidoreductase (deaminating) (EC 1.4.1.3, 1.4.1.4), encoded by (DS996842_1_277 and DS996842_1_278) or DS996837_1_83.

ethene biosynthesis IV (engineered)
- H2O + L-Glutamate + NAD <-> H+ + 2-Oxoglutarate + NH3 + NADH in the cytosol. L-Glutamate:NAD+ oxidoreductase (deaminating) (EC 1.4.1.3), encoded by DS996837_1_83.

L-glutamate biosynthesis III
- H2O + NADP + L-Glutamate <-> H+ + NADPH + 2-Oxoglutarate + NH3 in the cytosol. L-Glutamate:NADP+ oxidoreductase (deaminating) (EC 1.4.1.3, 1.4.1.4), encoded by (DS996842_1_277 and DS996842_1_278) or DS996837_1_83.

L-alanine biosynthesis II
- 2-Oxoglutarate + L-Alanine <-> L-Glutamate + Pyruvate in the cytosol. L-Alanine:2-oxoglutarate aminotransferase (EC 2.6.1.2), no gene assigned.

PWY-8189
- 2-Oxoglutarate + L-Alanine <-> L-Glutamate + Pyruvate in the cytosol. L-Alanine:2-oxoglutarate aminotransferase (EC 2.6.1.2), no gene assigned.
- H+ + CO2 + Acetyl-CoA + 2 Reducedferredoxin <-> Pyruvate + CoA + 2 Oxidizedferredoxin in the cytosol. pyruvate ferredoxin oxidoreductase (EC 1.2.7.1), no gene assigned.

trans-4-hydroxy-L-proline degradation II
- H2O + NADP + 2,5-Dioxopentanoate <-> 2 H+ + NADPH + 2-Oxoglutarate in the cytosol. 2,5-dioxopentanoate:NADP+ 5-oxidoreductase (EC 1.2.1.3), encoded by DS996851_1_46.

L-arabinose degradation III
- H2O + NADP + 2,5-Dioxopentanoate <-> 2 H+ + NADPH + 2-Oxoglutarate in the cytosol. 2,5-dioxopentanoate:NADP+ 5-oxidoreductase (EC 1.2.1.3), encoded by DS996851_1_46.

D-galacturonate degradation II
- H2O + NADP + 2,5-Dioxopentanoate <-> 2 H+ + NADPH + 2-Oxoglutarate in the cytosol. 2,5-dioxopentanoate:NADP+ 5-oxidoreductase (EC 1.2.1.3), encoded by DS996851_1_46.

D-galactarate degradation II
- H2O + NADP + 2,5-Dioxopentanoate <-> 2 H+ + NADPH + 2-Oxoglutarate in the cytosol. 2,5-dioxopentanoate:NADP+ 5-oxidoreductase (EC 1.2.1.3), encoded by DS996851_1_46.

D-glucarate degradation II
- H2O + NADP + 2,5-Dioxopentanoate <-> 2 H+ + NADPH + 2-Oxoglutarate in the cytosol. 2,5-dioxopentanoate:NADP+ 5-oxidoreductase (EC 1.2.1.3), encoded by DS996851_1_46.

D-glucuronate degradation II
- H2O + NADP + 2,5-Dioxopentanoate <-> 2 H+ + NADPH + 2-Oxoglutarate in the cytosol. 2,5-dioxopentanoate:NADP+ 5-oxidoreductase (EC 1.2.1.3), encoded by DS996851_1_46.

L-lyxonate degradation
- H2O + NADP + 2,5-Dioxopentanoate <-> 2 H+ + NADPH + 2-Oxoglutarate in the cytosol. 2,5-dioxopentanoate:NADP+ 5-oxidoreductase (EC 1.2.1.3), encoded by DS996851_1_46.

D-xylose degradation V
- H2O + NADP + 2,5-Dioxopentanoate <-> 2 H+ + NADPH + 2-Oxoglutarate in the cytosol. 2,5-dioxopentanoate:NADP+ 5-oxidoreductase (EC 1.2.1.3), encoded by DS996851_1_46.

oxalate degradation IV
- 2 H+ + O2 + Oxalate -> H2O2 + 2 CO2 in the cytosol. oxalate:oxygen oxidoreductase (EC 1.2.3.4), encoded by DS996841_1_609 or DS996845_1_39 or DS996850_1_99.

glycine degradation (Stickland reaction)
- ATP + Acetate <-> ADP + Acetylphosphate in the cytosol. ATP:acetate phosphotransferase (EC 2.7.2.1), encoded by DS996846_1_138.
- ATP + Propionate <-> ADP + Propionyl phosphate in the cytosol. ATP:propanoate phosphotransferase (EC 2.7.2.15, 2.7.2.1), encoded by DS996846_1_138.

glycine biosynthesis III
- L-Alanine + Glyoxalate -> Pyruvate + Glycine in the cytosol. L-Alanine:glyoxylate aminotransferase (EC 2.6.1.44), encoded by DS996841_1_212 or DS996848_1_51.

UDP-N-acetyl-D-galactosamine biosynthesis I
- UDP-N-acetylglucosamine <-> UDP-N-acetyl-D-galactosamine in the cytosol. UDP-N-acetyl-D-glucosamine 4-epimerase (EC 5.1.3.2), encoded by DS996846_1_33.

teichuronic acid biosynthesis (B. subtilis 168)
- UDP-N-acetylglucosamine <-> UDP-N-acetyl-D-galactosamine in the cytosol. UDP-N-acetyl-D-glucosamine 4-epimerase (EC 5.1.3.2), encoded by DS996846_1_33.

6-hydroxymethyl-dihydropterin diphosphate biosynthesis III (Chlamydia)
- 3 H2O + GTP -> PPi + 3 H+ + Formate + 2,5-Diamino-6-(5'-phosphoribosylamino)-4-pyrimidineone in the cytosol. GTP 7,8-8,9-dihydrolase (diphosphate-forming) (EC 3.5.4.25), encoded by DS996850_1_45.

L-homoserine biosynthesis
- ATP + L-Aspartate <-> ADP + 4-Phospho-L-aspartate in the cytosol. ATP:L-aspartate 4-phosphotransferase (EC 2.7.2.4), encoded by DS996837_1_9 or DS996841_1_118.
- Phosphate + NADP + L-Aspartate4-semialdehyde <-> H+ + NADPH + 4-Phospho-L-aspartate in the cytosol. L-Aspartate-4-semialdehyde:NADP+ oxidoreductase (phosphorylating) (EC 1.2.1.11), encoded by DS996837_1_8.

ectoine biosynthesis
- ATP + L-Aspartate <-> ADP + 4-Phospho-L-aspartate in the cytosol. ATP:L-aspartate 4-phosphotransferase (EC 2.7.2.4), encoded by DS996837_1_9 or DS996841_1_118.
- Phosphate + NADP + L-Aspartate4-semialdehyde <-> H+ + NADPH + 4-Phospho-L-aspartate in the cytosol. L-Aspartate-4-semialdehyde:NADP+ oxidoreductase (phosphorylating) (EC 1.2.1.11), encoded by DS996837_1_8.

L-lysine biosynthesis II
- ATP + L-Aspartate <-> ADP + 4-Phospho-L-aspartate in the cytosol. ATP:L-aspartate 4-phosphotransferase (EC 2.7.2.4), encoded by DS996837_1_9 or DS996841_1_118.
- Phosphate + NADP + L-Aspartate4-semialdehyde <-> H+ + NADPH + 4-Phospho-L-aspartate in the cytosol. L-Aspartate-4-semialdehyde:NADP+ oxidoreductase (phosphorylating) (EC 1.2.1.11), encoded by DS996837_1_8.

L-lysine biosynthesis III
- ATP + L-Aspartate <-> ADP + 4-Phospho-L-aspartate in the cytosol. ATP:L-aspartate 4-phosphotransferase (EC 2.7.2.4), encoded by DS996837_1_9 or DS996841_1_118.
- Phosphate + NADP + L-Aspartate4-semialdehyde <-> H+ + NADPH + 4-Phospho-L-aspartate in the cytosol. L-Aspartate-4-semialdehyde:NADP+ oxidoreductase (phosphorylating) (EC 1.2.1.11), encoded by DS996837_1_8.

spermidine biosynthesis II
- ATP + L-Aspartate <-> ADP + 4-Phospho-L-aspartate in the cytosol. ATP:L-aspartate 4-phosphotransferase (EC 2.7.2.4), encoded by DS996837_1_9 or DS996841_1_118.
- Phosphate + NADP + L-Aspartate4-semialdehyde <-> H+ + NADPH + 4-Phospho-L-aspartate in the cytosol. L-Aspartate-4-semialdehyde:NADP+ oxidoreductase (phosphorylating) (EC 1.2.1.11), encoded by DS996837_1_8.

PWY-6559-2
- ATP + L-Aspartate <-> ADP + 4-Phospho-L-aspartate in the cytosol. ATP:L-aspartate 4-phosphotransferase (EC 2.7.2.4), encoded by DS996837_1_9 or DS996841_1_118.
- Phosphate + NADP + L-Aspartate4-semialdehyde <-> H+ + NADPH + 4-Phospho-L-aspartate in the cytosol. L-Aspartate-4-semialdehyde:NADP+ oxidoreductase (phosphorylating) (EC 1.2.1.11), encoded by DS996837_1_8.

norspermidine biosynthesis
- ATP + L-Aspartate <-> ADP + 4-Phospho-L-aspartate in the cytosol. ATP:L-aspartate 4-phosphotransferase (EC 2.7.2.4), encoded by DS996837_1_9 or DS996841_1_118.
- Phosphate + NADP + L-Aspartate4-semialdehyde <-> H+ + NADPH + 4-Phospho-L-aspartate in the cytosol. L-Aspartate-4-semialdehyde:NADP+ oxidoreductase (phosphorylating) (EC 1.2.1.11), encoded by DS996837_1_8.

grixazone biosynthesis
- ATP + L-Aspartate <-> ADP + 4-Phospho-L-aspartate in the cytosol. ATP:L-aspartate 4-phosphotransferase (EC 2.7.2.4), encoded by DS996837_1_9 or DS996841_1_118.
- Phosphate + NADP + L-Aspartate4-semialdehyde <-> H+ + NADPH + 4-Phospho-L-aspartate in the cytosol. L-Aspartate-4-semialdehyde:NADP+ oxidoreductase (phosphorylating) (EC 1.2.1.11), encoded by DS996837_1_8.

L-methionine biosynthesis IV
- ATP + L-Aspartate <-> ADP + 4-Phospho-L-aspartate in the cytosol. ATP:L-aspartate 4-phosphotransferase (EC 2.7.2.4), encoded by DS996837_1_9 or DS996841_1_118.
- Phosphate + NADP + L-Aspartate4-semialdehyde <-> H+ + NADPH + 4-Phospho-L-aspartate in the cytosol. L-Aspartate-4-semialdehyde:NADP+ oxidoreductase (phosphorylating) (EC 1.2.1.11), encoded by DS996837_1_8.

dipicolinate biosynthesis
- ATP + L-Aspartate <-> ADP + 4-Phospho-L-aspartate in the cytosol. ATP:L-aspartate 4-phosphotransferase (EC 2.7.2.4), encoded by DS996837_1_9 or DS996841_1_118.
- Phosphate + NADP + L-Aspartate4-semialdehyde <-> H+ + NADPH + 4-Phospho-L-aspartate in the cytosol. L-Aspartate-4-semialdehyde:NADP+ oxidoreductase (phosphorylating) (EC 1.2.1.11), encoded by DS996837_1_8.

cremeomycin biosynthesis
- ATP + L-Aspartate <-> ADP + 4-Phospho-L-aspartate in the cytosol. ATP:L-aspartate 4-phosphotransferase (EC 2.7.2.4), encoded by DS996837_1_9 or DS996841_1_118.
- Phosphate + NADP + L-Aspartate4-semialdehyde <-> H+ + NADPH + 4-Phospho-L-aspartate in the cytosol. L-Aspartate-4-semialdehyde:NADP+ oxidoreductase (phosphorylating) (EC 1.2.1.11), encoded by DS996837_1_8.

L-asparagine biosynthesis I
- ATP + NH3 + L-Aspartate -> PPi + 2 H+ + AMP + L-Asparagine in the cytosol. L-Aspartate:ammonia ligase (AMP-forming) (EC 6.3.1.1), encoded by DS996841_1_593 or DS996842_1_276.
- H2O + ATP + L-Glutamine + L-Aspartate -> PPi + 2 H+ + L-Glutamate + AMP + L-Asparagine in the cytosol. L-aspartate:L-glutamine amido-ligase (AMP-forming) (EC 6.3.5.4), encoded by DS996842_1_276.

L-asparagine biosynthesis II
- ATP + NH3 + L-Aspartate -> PPi + 2 H+ + AMP + L-Asparagine in the cytosol. L-Aspartate:ammonia ligase (AMP-forming) (EC 6.3.1.1), encoded by DS996841_1_593 or DS996842_1_276.

PWY-8402
- H2O + L-Asparagine -> NH3 + L-Aspartate in the cytosol. L-Asparagine amidohydrolase (EC 3.5.1.38, 3.5.1.2), encoded by DS996842_1_276 or DS996844_1_86.

PWY-8419
- L-Aspartate -> NH3 + Fumarate in the cytosol. L-Aspartate ammonia-lyase (EC 4.3.1.1), encoded by DS996839_1_83 or DS996842_1_276 or DS996844_1_86.

5,6-dimethylbenzimidazole biosynthesis I (aerobic)
- Riboflavin + ATP -> H+ + ADP + FMN in the cytosol. ATP:riboflavin 5'-phosphotransferase (EC 2.7.1.26), encoded by DS996842_1_155.

roseoflavin biosynthesis
- Riboflavin + ATP -> H+ + ADP + FMN in the cytosol. ATP:riboflavin 5'-phosphotransferase (EC 2.7.1.26), encoded by DS996842_1_155.

L-arginine biosynthesis I (via L-ornithine)
- H2O + 2 ATP + L-Glutamine + H2CO3 -> Phosphate + 2 H+ + 2 ADP + L-Glutamate + Carbamoylphosphate in the cytosol. hydrogen-carbonate:L-glutamine amido-ligase (ADP-forming, carbamate-phosphorylating) (EC 6.3.5.5), encoded by (DS996850_1_48 or DS996850_1_55) and (DS996850_1_49 or DS996850_1_56).
- 2 ATP + NH3 + H2CO3 -> Phosphate + 2 H+ + 2 ADP + Carbamoylphosphate in the cytosol. rxn07456 (EC 6.3.5.5), encoded by (DS996850_1_48 or DS996850_1_55) and (DS996850_1_49 or DS996850_1_56).

ARGSYN-SUCC-PWY
- H2O + 2 ATP + L-Glutamine + H2CO3 -> Phosphate + 2 H+ + 2 ADP + L-Glutamate + Carbamoylphosphate in the cytosol. hydrogen-carbonate:L-glutamine amido-ligase (ADP-forming, carbamate-phosphorylating) (EC 6.3.5.5), encoded by (DS996850_1_48 or DS996850_1_55) and (DS996850_1_49 or DS996850_1_56).
- 2 ATP + NH3 + H2CO3 -> Phosphate + 2 H+ + 2 ADP + Carbamoylphosphate in the cytosol. rxn07456 (EC 6.3.5.5), encoded by (DS996850_1_48 or DS996850_1_55) and (DS996850_1_49 or DS996850_1_56).

L-arginine biosynthesis II (acetyl cycle)
- H2O + 2 ATP + L-Glutamine + H2CO3 -> Phosphate + 2 H+ + 2 ADP + L-Glutamate + Carbamoylphosphate in the cytosol. hydrogen-carbonate:L-glutamine amido-ligase (ADP-forming, carbamate-phosphorylating) (EC 6.3.5.5), encoded by (DS996850_1_48 or DS996850_1_55) and (DS996850_1_49 or DS996850_1_56).
- 2 ATP + NH3 + H2CO3 -> Phosphate + 2 H+ + 2 ADP + Carbamoylphosphate in the cytosol. rxn07456 (EC 6.3.5.5), encoded by (DS996850_1_48 or DS996850_1_55) and (DS996850_1_49 or DS996850_1_56).

L-arginine biosynthesis III (via N-acetyl-L-citrulline)
- H2O + 2 ATP + L-Glutamine + H2CO3 -> Phosphate + 2 H+ + 2 ADP + L-Glutamate + Carbamoylphosphate in the cytosol. hydrogen-carbonate:L-glutamine amido-ligase (ADP-forming, carbamate-phosphorylating) (EC 6.3.5.5), encoded by (DS996850_1_48 or DS996850_1_55) and (DS996850_1_49 or DS996850_1_56).
- 2 ATP + NH3 + H2CO3 -> Phosphate + 2 H+ + 2 ADP + Carbamoylphosphate in the cytosol. rxn07456 (EC 6.3.5.5), encoded by (DS996850_1_48 or DS996850_1_55) and (DS996850_1_49 or DS996850_1_56).

L-arginine biosynthesis IV (archaebacteria)
- H2O + 2 ATP + L-Glutamine + H2CO3 -> Phosphate + 2 H+ + 2 ADP + L-Glutamate + Carbamoylphosphate in the cytosol. hydrogen-carbonate:L-glutamine amido-ligase (ADP-forming, carbamate-phosphorylating) (EC 6.3.5.5), encoded by (DS996850_1_48 or DS996850_1_55) and (DS996850_1_49 or DS996850_1_56).
- 2 ATP + NH3 + H2CO3 -> Phosphate + 2 H+ + 2 ADP + Carbamoylphosphate in the cytosol. rxn07456 (EC 6.3.5.5), encoded by (DS996850_1_48 or DS996850_1_55) and (DS996850_1_49 or DS996850_1_56).

L-homophenylalanine biosynthesis
- 2-Oxoglutarate + L-Phenylalanine <-> L-Glutamate + Phenylpyruvate in the cytosol. L-Phenylalanine:2-oxoglutarate aminotransferase (EC 2.6.1.1, 2.6.1.57, 2.6.1.27), encoded by DS996843_1_130 or DS996848_1_51.

pyruvate fermentation to lactate
- NAD + L-Lactate <-> H+ + Pyruvate + NADH in the cytosol. (S)-Lactate:NAD+ oxidoreductase (EC 1.1.1.27), encoded by DS996837_1_41 or DS996841_1_590.
- NAD + 3-Mercaptolactate <-> H+ + NADH + Mercaptopyruvate in the cytosol. 3-Mercaptolactate:NAD+ oxidoreductase (EC 1.1.1.27), encoded by DS996837_1_41 or DS996841_1_590.

mannitol degradation I
- NAD + D-mannitol-1-phosphate <-> H+ + NADH + D-fructose-6-phosphate in the cytosol. D-Mannitol-1-phosphate:NAD+ 5-oxidoreductase (EC 1.1.1.17), encoded by DS996851_1_64.
- NAD + D-mannitol-1-phosphate <-> H+ + NADH + 6-O-phosphonato-beta-D-fructofuranose in the cytosol. D-Mannitol-1-phosphate:NAD+ 5-oxidoreductase (EC 1.1.1.17), encoded by DS996851_1_64.

D-mannose degradation I
- D-mannose-6-phosphate <-> D-fructose-6-phosphate in the cytosol. D-mannose-6-phosphate aldose-ketose-isomerase (EC 5.3.1.8), encoded by DS996841_1_150 or DS996843_1_94.
- D-mannose-6-phosphate <-> 6-O-phosphonato-beta-D-fructofuranose in the cytosol. D-mannose-6-phosphate aldose-ketose-isomerase (EC 5.3.1.8), encoded by DS996841_1_150 or DS996843_1_94.

3-oxoadipate degradation
- CoA + 3-Oxoadipyl-CoA -> Acetyl-CoA + Succinyl-CoA in the cytosol. Succinyl-CoA:acetyl-CoA C-acyltransferase (EC 2.3.1.16, 2.3.1.9), encoded by DS996842_1_126 or DS996842_1_127.

4-methylcatechol degradation (ortho cleavage)
- CoA + 3-Oxoadipyl-CoA -> Acetyl-CoA + Succinyl-CoA in the cytosol. Succinyl-CoA:acetyl-CoA C-acyltransferase (EC 2.3.1.16, 2.3.1.9), encoded by DS996842_1_126 or DS996842_1_127.

CDP-diacylglycerol biosynthesis I
- H+ + NADH + Glycerone-phosphate -> NAD + Glycerol-3-phosphate in the cytosol. sn-Glycerol-3-phosphate:NAD+ 2-oxidoreductase (EC 1.1.1.94), encoded by DS996842_1_229.
- H+ + NADPH + Glycerone-phosphate -> NADP + Glycerol-3-phosphate in the cytosol. sn-Glycerol-3-phosphate:NADP+ 2-oxidoreductase (EC 1.1.1.94), encoded by DS996842_1_229.

CDP-diacylglycerol biosynthesis III
- H+ + NADH + Glycerone-phosphate -> NAD + Glycerol-3-phosphate in the cytosol. sn-Glycerol-3-phosphate:NAD+ 2-oxidoreductase (EC 1.1.1.94), encoded by DS996842_1_229.
- H+ + NADPH + Glycerone-phosphate -> NADP + Glycerol-3-phosphate in the cytosol. sn-Glycerol-3-phosphate:NADP+ 2-oxidoreductase (EC 1.1.1.94), encoded by DS996842_1_229.

CDP-diacylglycerol biosynthesis II
- H+ + NADH + Glycerone-phosphate -> NAD + Glycerol-3-phosphate in the cytosol. sn-Glycerol-3-phosphate:NAD+ 2-oxidoreductase (EC 1.1.1.94), encoded by DS996842_1_229.
- H+ + NADPH + Glycerone-phosphate -> NADP + Glycerol-3-phosphate in the cytosol. sn-Glycerol-3-phosphate:NADP+ 2-oxidoreductase (EC 1.1.1.94), encoded by DS996842_1_229.

glycerol degradation I
- ATP + Glycerol -> H+ + ADP + Glycerol-3-phosphate in the cytosol. ATP:glycerol 3-phosphotransferase (EC 2.7.1.30), encoded by DS996841_1_3.
- Glycerol [cytosol] <-> Glycerol [extracellular space]. glycerol transport in/out via diffusion reversible, no gene assigned.

L-cysteine degradation III
- 2-Oxoglutarate + L-Cysteine <-> L-Glutamate + Mercaptopyruvate in the cytosol. L-Cysteine:2-oxoglutarate aminotransferase (EC 2.6.1.1, 2.6.1.57, 2.6.1.27), encoded by DS996843_1_130 or DS996848_1_51.

PWY3
- H2O + Cys-Gly -> Glycine + L-Cysteine in the cytosol. L-cysteinylglycine dipeptidase (EC 3.4.11.1), encoded by DS996839_1_77 or DS996840_1_112.
- H2O + R-S-Cysteinylglycine <-> H+ + Glycine + R-S-Alanine in the cytosol. rxn12003 (EC 3.4.11.1), encoded by DS996839_1_77.

putrescine degradation I
- 2 H+ + NADH + beta-Alanine <-> H2O + NAD + 3-Aminopropanal in the cytosol. 3-aminopropanal:NAD+ oxidoreductase (EC 1.2.1.3), encoded by DS996851_1_46.
- H2O + NAD + 4-Aminobutanal -> 2 H+ + NADH + GABA in the cytosol. 4-aminobutanal:NAD+ 1-oxidoreductase (EC 1.2.1.3), encoded by DS996851_1_46.

putrescine degradation IV
- 2 H+ + NADH + beta-Alanine <-> H2O + NAD + 3-Aminopropanal in the cytosol. 3-aminopropanal:NAD+ oxidoreductase (EC 1.2.1.3), encoded by DS996851_1_46.
- H2O + NAD + 4-Aminobutanal -> 2 H+ + NADH + GABA in the cytosol. 4-aminobutanal:NAD+ 1-oxidoreductase (EC 1.2.1.3), encoded by DS996851_1_46.

putrescine degradation V
- 2 H+ + NADH + beta-Alanine <-> H2O + NAD + 3-Aminopropanal in the cytosol. 3-aminopropanal:NAD+ oxidoreductase (EC 1.2.1.3), encoded by DS996851_1_46.
- H2O + NAD + 4-Aminobutanal -> 2 H+ + NADH + GABA in the cytosol. 4-aminobutanal:NAD+ 1-oxidoreductase (EC 1.2.1.3), encoded by DS996851_1_46.

L-lysine degradation X
- 2 H+ + NADH + beta-Alanine <-> H2O + NAD + 3-Aminopropanal in the cytosol. 3-aminopropanal:NAD+ oxidoreductase (EC 1.2.1.3), encoded by DS996851_1_46.
- H2O + NAD + 4-Aminobutanal -> 2 H+ + NADH + GABA in the cytosol. 4-aminobutanal:NAD+ 1-oxidoreductase (EC 1.2.1.3), encoded by DS996851_1_46.